One subsystem of AGORA2 Staphylococcus aureus subsp aureus IS 189, a genome-scale metabolic model of Staphylococcus aureus subsp aureus IS 189, version 2.01: 23 reactions and 14 genes.

- 2 ATP + L-glutamine + Water + Bicarbonate => 2 ADP + Carbamoyl phosphate + L-glutamate + 2 proton + hydrogenphosphate in the cytosol. Carbamoyl-Phosphate Synthase (Glutamine-Hydrolysing) (EC 6.3.5.5), encoded by 904787.3.2751_1.peg or 904787.3.2752_4.peg.
- L-aspartate + Carbamoyl phosphate => N-Carbamoyl-L-aspartate + proton + hydrogenphosphate in the cytosol. aspartate carbamoyltransferase (EC 2.1.3.2), encoded by 904787.3.2754_5.peg.
- (S)-dihydroorotate + Water <=> N-Carbamoyl-L-aspartate + proton in the cytosol. Dihydroorotase (EC 3.5.2.3), encoded by 904787.3.2753_6.peg.
- ATP + L-glutamine + Water + UTP => ADP + CTP + L-glutamate + 2 proton + hydrogenphosphate in the cytosol. CTP Synthase (Glutamine) (EC 6.3.4.2), encoded by 904787.3.3051_19.peg.
- (S)-dihydroorotate + Ubiquinone-8 => Orotate + Ubiquinol-8 in the cytosol. dihydoorotic acid dehydrogenase (quinone8) (EC 1.3.5.2), encoded by 904787.3.1050_12.peg.
- Orotate + 5-Phospho-alpha-D-ribose 1-diphosphate => Orotidine 5-phosphate + Diphosphate in the cytosol. Orotidine-5-phosphate pyrophosphate phosphoribosyltransferase (EC 2.4.2.10), encoded by 904787.3.2749_13.peg.
- proton + Orotidine 5-phosphate => Carbon dioxide + UMP in the cytosol. Orotidine-5-Phosphate Decarboxylase (EC 4.1.1.23), encoded by 904787.3.2750_14.peg.
- (S)-dihydroorotate + Menaquinone 8 => Menaquinol 8 + Orotate in the cytosol. dihydroorotic acid (menaquinone-8) (EC 1.3.5.2), encoded by 904787.3.1050_12.peg.
- ATP + Uridine => ADP + proton + UMP in the cytosol. Uridine Kinase (ATP:Uridine) (EC 2.7.1.213, 2.7.1.48), encoded by IS189_2506.
- Cytidine + dCTP => CMP + dCDP + proton in the cytosol. cytidine kinase (dCTP:Cytidine) (EC 2.7.1.48), encoded by IS189_2506.
- Cytidine + dUTP => CMP + dUDP + proton in the cytosol. cytidine kinase (dUTP:Cytidine) (EC 2.7.1.48), encoded by IS189_2506.
- Cytidine + dATP => CMP + dADP + proton in the cytosol. cytidine kinase (dATP:Cytidine) (EC 2.7.1.48), encoded by IS189_2506.
- Cytidine + dGTP => CMP + dGDP + proton in the cytosol. cytidine kinase (dGTP:Cytidine) (EC 2.7.1.48), encoded by IS189_2506.
- Cytidine + dTTP => CMP + dTDP + proton in the cytosol. cytidine kinase (dTTP:Cytidine) (EC 2.7.1.48), encoded by IS189_2506.
- GTP + Uridine => GDP + proton + UMP in the cytosol. uridine kinase (GTP:Uridine) (EC 2.7.1.48), encoded by IS189_2506.
- ITP(3-) + Uridine => proton + IDP(3-) + UMP in the cytosol. uridine kinase (ITP:Uridine) (EC 2.7.1.48), encoded by IS189_2506.
- Uridine + UTP => proton + UDP + UMP in the cytosol. uridine kinase (UTP:Uridine) (EC 2.7.1.48), encoded by IS189_2506.
- dCTP + Uridine => dCDP + proton + UMP in the cytosol. uridine kinase (dCTP:Uridine) (EC 2.7.1.48), encoded by IS189_2506.
- dUTP + Uridine => dUDP + proton + UMP in the cytosol. uridine kinase (dUTP:Uridine) (EC 2.7.1.48), encoded by IS189_2506.
- dATP + Uridine => dADP + proton + UMP in the cytosol. uridine kinase (dATP:Uridine) (EC 2.7.1.48), encoded by IS189_2506.
- dGTP + Uridine => dGDP + proton + UMP in the cytosol. uridine kinase (dGTP:Uridine) (EC 2.7.1.48), encoded by IS189_2506.
- dTTP + Uridine => dTDP + proton + UMP in the cytosol. uridine kinase (dTTP:Uridine) (EC 2.7.1.48), encoded by IS189_2506.
- alpha-D-Ribose 5-phosphate + uracil <=> Water + Pseudouridine 5-phosphate in the cytosol. yUMP synthetase (EC 4.2.1.70), encoded by (IS189_1299 and IS189_0186) or (IS189_1146 and unknown genes and IS189_1380 and IS189_1788).

Subsystem: Pyrimidine synthesis